Vitamin B6 metabolism in an organism or community that the file does not name
Subsystem of bin48.mdl (vicru93/Community-scale-metabolic-modelling-in-AD), a genome-scale metabolic model of an organism or community that the file does not name. It holds 4 reactions and 6 genes.
The model file names no subsystems; reactions are grouped by the subsystem or pathway that their identifiers have in BiGG, VMH, KEGG or MetaCyc, so a group may be only a fragment of its pathway.

1. pyridoxine 5'-phosphate synthase, EC 2.6.99.2
   1-deoxy-D-xylulose5-phosphate + 3-Amino-2-oxopropyl phosphate → 2 H2O + Phosphate + H+ + Pyridoxine phosphate  (cytosol)
   Genes: bin48.fa_assembly.RAST.CDS.3124_mRNA and bin48.fa_assembly.RAST.CDS.3124

2. NAD-dependent threonine 4-phosphate dehydrogenase, EC 1.1.1.262
   NAD + 4-(Phosphonooxy)-threonine ⇌ NADH + H+ + 2-Amino-3-oxo-4-phosphonooxybutyrate  (cytosol)
   Genes: bin48.fa_assembly.RAST.CDS.376_mRNA and bin48.fa_assembly.RAST.CDS.376

3. O-Phospho-4-hydroxy-L-threonine:2-oxoglutarate aminotransferase, EC 2.6.1.52
   2-Oxoglutarate + 4-(Phosphonooxy)-threonine ⇌ L-Glutamate + 2-Oxo-3-hydroxy-4-phosphobutanoate  (cytosol)
   Genes: bin48.fa_assembly.RAST.CDS.753_mRNA and bin48.fa_assembly.RAST.CDS.753

4. Pyridoxal 5-phosphate synthase
   L-Glutamine + Glyceraldehyde3-phosphate + D-Ribulose5-phosphate → 3 H2O + Phosphate + Pyridoxal phosphate + L-Glutamate + H+  (cytosol)

Genes: bin48.fa_assembly.RAST.CDS.3124_mRNA, bin48.fa_assembly.RAST.CDS.3124, bin48.fa_assembly.RAST.CDS.376_mRNA, bin48.fa_assembly.RAST.CDS.376, bin48.fa_assembly.RAST.CDS.753_mRNA, bin48.fa_assembly.RAST.CDS.753